One subsystem of bin9.mdl (vicru93/Community-scale-metabolic-modelling-in-AD), a genome-scale metabolic model of an organism or community that the file does not name: 3 reactions and 6 genes.
The model file names no subsystems; reactions are grouped by the subsystem or pathway that their identifiers have in BiGG, VMH, KEGG or MetaCyc, so a group may be only a fragment of its pathway.

1. [c0], EC 1.5.99.15
   H4MPT + an oxidized electron carrier <=> 7,8-Dihydromethanopterin + A(H2)  (cytosol)
   Genes: bin9_SPAdes_re-assembly_contigs.fa_assembly.RAST.CDS.1562 and bin9_SPAdes_re-assembly_contigs.fa_assembly.RAST.CDS.251 and bin9_SPAdes_re-assembly_contigs.fa_assembly.RAST.CDS.1707
   Rhea 42806; MetaNetX MNXR140561

2. [c0], EC 4.3.2.-
   4-(beta-D-ribofuranosyl)-N-succinylaminobenzene 5'-phosphate <=> Fumarate + (1S)-1-(4-aminophenyl)-1,4-anhydro-5-O-phosphonato-D-ribitol  (cytosol)
   Genes: bin9_SPAdes_re-assembly_contigs.fa_assembly.RAST.CDS.258
   MetaNetX MNXR119580

3. [c0]
   (1S)-1-(4-aminophenyl)-1,4-anhydro-5-O-phosphonato-D-ribitol + [1-(2-amino-7-methyl-4-oxo-7,8-dihydro-3H-pteridin-6-yl)]ethyl diphosphate => PPi + [1-(2-amino-7-methyl-4-oxo-7,8-dihydro-3H-pteridin-6-yl)]ethyl-4-(beta-D-ribofuranosyl)aminobenzene 5'-phosphate  (cytosol)
   Genes: bin9_SPAdes_re-assembly_contigs.fa_assembly.RAST.CDS.645_mRNA and bin9_SPAdes_re-assembly_contigs.fa_assembly.RAST.CDS.645
   MetaNetX MNXR119576

Subsystem: tetrahydromethanopterin biosynthesis